FNED7-bin-1_model_KBase_model (celawson87/reverseEcology): Fatty acid elongation
Organism: an organism or community that the file does not name
18 reactions and 3 genes.
The model file names no subsystems; reactions are grouped by the subsystem or pathway that their identifiers have in BiGG, VMH, KEGG or MetaCyc, so a group may be only a fragment of its pathway.

1. (S)-3-Hydroxyhexadecanoyl-CoA:NAD+ oxidoreductase, EC 1.1.1.211, 1.1.1.35
   NAD + (S)-3-Hydroxyhexadecanoyl-CoA <=> NADH + H+ + 3-Oxopalmitoyl-CoA  (cytosol_0)
   Genes: ((FNED7-bin-1.genome.CDS.2951)) or ((FNED7-bin-1.genome.CDS.2951))

2. myristoyl-CoA:acetylCoA C-myristoyltransferase, EC 2.3.1.155, 2.3.1.16
   Acetyl-CoA + Myristoyl-CoA <=> CoA + 3-Oxopalmitoyl-CoA  (cytosol_0)
   Genes: FNED7-bin-1.genome.CDS.2950

3. Hexanoyl-CoA:acetyl-CoA C-acyltransferase, EC 2.3.1.16
   Acetyl-CoA + Hexanoyl-CoA <=> CoA + 3-Oxooctanoyl-CoA  (cytosol_0)
   Genes: FNED7-bin-1.genome.CDS.2950

4. (S)-Hydroxyoctanoyl-CoA:NAD+ oxidoreductase, EC 1.1.1.211, 1.1.1.35
   NAD + (S)-Hydroxyoctanoyl-CoA <=> NADH + H+ + 3-Oxooctanoyl-CoA  (cytosol_0)
   Genes: ((FNED7-bin-1.genome.CDS.2951)) or ((FNED7-bin-1.genome.CDS.2951))

5. (S)-Hydroxydecanoyl-CoA hydro-lyase, EC 4.2.1.17, 4.2.1.74
   (S)-Hydroxydecanoyl-CoA <=> H2O + (2E)-Decenoyl-CoA  (cytosol_0)
   Genes: FNED7-bin-1.genome.CDS.2951 or FNED7-bin-1.genome.CDS.2932

6. (S)-3-Hydroxydodecanoyl-CoA hydro-lyase, EC 4.2.1.17, 4.2.1.74
   (S)-3-Hydroxydodecanoyl-CoA <=> H2O + (2E)-Dodecenoyl-CoA  (cytosol_0)
   Genes: FNED7-bin-1.genome.CDS.2951 or FNED7-bin-1.genome.CDS.2932

7. (S)-3-Hydroxytetradecanoyl-CoA:NAD+ oxidoreductase, EC 1.1.1.211, 1.1.1.35
   NAD + (S)-3-Hydroxytetradecanoyl-CoA <=> NADH + H+ + 3-Oxotetradecanoyl-CoA  (cytosol_0)
   Genes: ((FNED7-bin-1.genome.CDS.2951)) or ((FNED7-bin-1.genome.CDS.2951))

8. Lauroyl-CoA:acetyl-CoA C-acyltransferase, EC 2.3.1.16
   Acetyl-CoA + Lauroyl-CoA <=> CoA + 3-Oxotetradecanoyl-CoA  (cytosol_0)
   Genes: FNED7-bin-1.genome.CDS.2950

9. (S)-3-Hydroxyhexadecanoyl-CoA hydro-lyase, EC 4.2.1.17, 4.2.1.74
   (S)-3-Hydroxyhexadecanoyl-CoA <=> H2O + (2E)-Hexadecenoyl-CoA  (cytosol_0)
   Genes: FNED7-bin-1.genome.CDS.2932 or FNED7-bin-1.genome.CDS.2951

10. (S)-Hydroxydecanoyl-CoA:NAD+ oxidoreductase, EC 1.1.1.211, 1.1.1.35
   NAD + (S)-Hydroxydecanoyl-CoA <=> NADH + H+ + 3-Oxodecanoyl-CoA  (cytosol_0)
   Genes: ((FNED7-bin-1.genome.CDS.2951)) or ((FNED7-bin-1.genome.CDS.2951))

11. Octanoyl-CoA:acetyl-CoA C-acyltransferase, EC 2.3.1.16
   Acetyl-CoA + Octanoyl-CoA <=> CoA + 3-Oxodecanoyl-CoA  (cytosol_0)
   Genes: FNED7-bin-1.genome.CDS.2950

12. (S)-Hydroxyoctanoyl-CoA hydro-lyase, EC 4.2.1.17, 4.2.1.74
   (S)-Hydroxyoctanoyl-CoA <=> H2O + (2E)-Octenoyl-CoA  (cytosol_0)
   Genes: FNED7-bin-1.genome.CDS.2951 or FNED7-bin-1.genome.CDS.2932

13. Decanoyl-CoA:acetyl-CoA C-acyltransferase, EC 2.3.1.16
   Acetyl-CoA + Decanoyl-CoA <=> CoA + 3-Oxododecanoyl-CoA  (cytosol_0)
   Genes: FNED7-bin-1.genome.CDS.2950

14. (S)-3-Hydroxydodecanoyl-CoA:NAD+ oxidoreductase, EC 1.1.1.211, 1.1.1.35
   NAD + (S)-3-Hydroxydodecanoyl-CoA <=> NADH + H+ + 3-Oxododecanoyl-CoA  (cytosol_0)
   Genes: ((FNED7-bin-1.genome.CDS.2951)) or ((FNED7-bin-1.genome.CDS.2951))

15. (3S)-3-Hydroxyacyl-CoA:NAD+ oxidoreductase, EC 1.1.1.-, 1.1.1.211, 1.1.1.35
   NAD + (S)-3-Hydroxyacyl-CoA <=> NADH + H+ + 3-Oxoacyl-CoA  (cytosol_0)
   Genes: FNED7-bin-1.genome.CDS.2951

16. (S)-Hydroxyhexanoyl-CoA:NAD+ oxidoreductase, EC 1.1.1.211, 1.1.1.35
   NAD + (S)-Hydroxyhexanoyl-CoA <=> NADH + H+ + 3-Oxohexanoyl-CoA  (cytosol_0)
   Genes: ((FNED7-bin-1.genome.CDS.2951)) or ((FNED7-bin-1.genome.CDS.2951))

17. butanoyl CoA acetyl CoA C butanoyltransferase, EC 2.3.1.16, 2.3.1.9
   Acetyl-CoA + Butyryl-CoA <=> CoA + 3-Oxohexanoyl-CoA  (cytosol_0)
   Genes: FNED7-bin-1.genome.CDS.2950

18. (S)-3-Hydroxytetradecanoyl-CoA hydro-lyase, EC 4.2.1.17, 4.2.1.74
   (S)-3-Hydroxytetradecanoyl-CoA <=> H2O + (2E)-Tetradecenoyl-CoA  (cytosol_0)
   Genes: FNED7-bin-1.genome.CDS.2932 or FNED7-bin-1.genome.CDS.2951